A KEGG organism pathway
Organism: Metallosphaera sedula Ron 12/II (Prokaryotes > Archaea > Thermoproteota > Metallosphaera)
Derived from the reference map by orthology, which does not show that the pathway is active here.

Reaction sequence 1
1. Acetyl-CoA => Malonyl-CoA. ATP + Acetyl-CoA + HCO3- <=> ADP + Orthophosphate + Malonyl-CoA (R00742, EC 6.4.1.2). Catalysed by acetyl-CoA/propionyl-CoA carboxylase: DFR88_05905; acetyl-CoA/propionyl-CoA carboxylase: DFR88_11445; biotin carboxyl carrier protein: DFR88_05900.
2. Malonyl-CoA => 3-Oxopropanoate. 3-Oxopropanoate + CoA + NADP+ <=> Malonyl-CoA + NADPH + H+ (R00740, EC 1.2.1.75). Catalysed by malonyl-CoA/succinyl-CoA reductase (NADPH): asd (DFR88_03035).
3. 3-Oxopropanoate => 3-Hydroxypropanoate. 3-Hydroxypropanoate + NADP+ <=> 3-Oxopropanoate + NADPH + H+ (R09289, EC 1.1.1.298). Catalysed by 3-hydroxypropionate dehydrogenase (NADP+): DFR88_08210.
4. 3-Hydroxypropanoate => 3-Hydroxypropionyl-CoA. 3-Hydroxypropionyl-CoA + Diphosphate + AMP <=> 3-Hydroxypropanoate + CoA + ATP (R09286, EC 6.2.1.36). Catalysed by 3-hydroxypropionyl-coenzyme A synthetase: acs (DFR88_11030).
5. 3-Hydroxypropionyl-CoA => Propenoyl-CoA. 3-Hydroxypropionyl-CoA <=> Propenoyl-CoA + H2O (R03045, EC 4.2.1.116). Catalysed by 3-hydroxypropionyl-coenzyme A dehydratase: DFR88_08165.
6. Propenoyl-CoA => Propanoyl-CoA. Propanoyl-CoA + NADP+ <=> Propenoyl-CoA + NADPH + H+ (R00919, EC 1.3.1.84). Catalysed by acryloyl-coenzyme A reductase: DFR88_11185.
7. Propanoyl-CoA => (S)-Methylmalonyl-CoA. ATP + Propanoyl-CoA + HCO3- <=> ADP + Orthophosphate + (S)-Methylmalonyl-CoA (R01859, EC 6.4.1.3). Catalysed by acetyl-CoA/propionyl-CoA carboxylase: DFR88_05905; acetyl-CoA/propionyl-CoA carboxylase: DFR88_11445; biotin carboxyl carrier protein: DFR88_05900.
8. (S)-Methylmalonyl-CoA => (R)-Methylmalonyl-CoA. (R)-Methylmalonyl-CoA <=> (S)-Methylmalonyl-CoA (R02765, EC 5.1.99.1). Catalysed by methylmalonyl-CoA/ethylmalonyl-CoA epimerase: mce (DFR88_03385).
9. (R)-Methylmalonyl-CoA <=> Succinyl-CoA (R00833, EC 5.4.99.2). Catalysed by methylmalonyl-CoA mutase, N-terminal domain: DFR88_03390; methylmalonyl-CoA mutase, C-terminal domain: DFR88_07885.
10. Succinyl-CoA => Succinate semialdehyde. Succinyl-CoA + NADPH + H+ <=> Succinate semialdehyde + NADP+ + CoA (R09280, EC 1.2.1.76). Catalysed by malonyl-CoA/succinyl-CoA reductase (NADPH): asd; succinyl-CoA reductase: DFR88_00930, DFR88_09350.
11. Succinate semialdehyde => 4-Hydroxybutanoic acid. 4-Hydroxybutanoic acid + NADP+ <=> Succinate semialdehyde + H+ + NADPH (R09281, EC 1.1.1.-). Catalysed by succinate semialdehyde reductase (NADPH): DFR88_11195.
12. 4-Hydroxybutanoic acid => 4-Hydroxybutyryl-CoA. 4-Hydroxybutanoic acid + ATP + CoA <=> 4-Hydroxybutyryl-CoA + AMP + Diphosphate (R09279, EC 6.2.1.40). Catalysed by 4-hydroxybutyrate---CoA ligase (AMP-forming): DFR88_04555; 4-hydroxybutyrate---CoA ligase (AMP-forming): DFR88_11205; 4-hydroxybutyrate---CoA ligase (AMP-forming): DFR88_04635.
13. 4-Hydroxybutyryl-CoA => Crotonoyl-CoA. 4-Hydroxybutyryl-CoA <=> Crotonoyl-CoA + H2O (R10782, EC 4.2.1.120). Catalysed by 4-hydroxybutyryl-CoA dehydratase / vinylacetyl-CoA-Delta-isomerase: DFR88_00405, DFR88_11715.
14. Crotonoyl-CoA => (S)-3-Hydroxybutanoyl-CoA. (S)-3-Hydroxybutanoyl-CoA <=> Crotonoyl-CoA + H2O (R03026, EC 4.2.1.17). Catalysed by enoyl-CoA hydratase / 3-hydroxyacyl-CoA dehydrogenase: DFR88_04590, DFR88_04660, DFR88_11200.
15. (S)-3-Hydroxybutanoyl-CoA => Acetoacetyl-CoA. (S)-3-Hydroxybutanoyl-CoA + NAD+ <=> Acetoacetyl-CoA + NADH + H+ (R01975, EC 1.1.1.35). Catalysed by enoyl-CoA hydratase / 3-hydroxyacyl-CoA dehydrogenase: DFR88_04590, DFR88_04660, DFR88_11200.
16. Acetoacetyl-CoA => Acetyl-CoA. 2 Acetyl-CoA <=> CoA + Acetoacetyl-CoA (R00238, EC 2.3.1.9). Catalysed by acetyl-CoA C-acetyltransferase: DFR88_03300, DFR88_04605, DFR88_04675, DFR88_05260, DFR88_05265, DFR88_10035, DFR88_11880.

Reaction sequence 2
1. Acetyl-CoA => Pyruvate. 2 Reduced ferredoxin + Acetyl-CoA + CO2 + 2 H+ <=> 2 Oxidized ferredoxin + Pyruvate + CoA (R01196, EC 1.2.7.1, 1.2.7.11). Catalysed by pyruvate ferredoxin oxidoreductase alpha subunit: DFR88_00510, DFR88_04060, DFR88_05070; pyruvate ferredoxin oxidoreductase beta subunit: DFR88_00515, DFR88_04055, DFR88_05065; pyruvate ferredoxin oxidoreductase delta subunit: DFR88_00505, DFR88_04065, DFR88_05075; pyruvate ferredoxin oxidoreductase gamma subunit: DFR88_04070, DFR88_05080; 2-oxoglutarate/2-oxoacid ferredoxin oxidoreductase subunit alpha: DFR88_03965; 2-oxoglutarate/2-oxoacid ferredoxin oxidoreductase subunit beta: DFR88_03970.
2. Pyruvate => Phosphoenolpyruvate. ATP + Pyruvate + H2O <=> AMP + Phosphoenolpyruvate + Orthophosphate (R00199, EC 2.7.9.2). Catalysed by pyruvate, water dikinase: DFR88_04430, ppsA (DFR88_09770).
3. Phosphoenolpyruvate => Oxaloacetate. Orthophosphate + Oxaloacetate <=> H2O + Phosphoenolpyruvate + CO2 (R00345, EC 4.1.1.31). Catalysed by phosphoenolpyruvate carboxylase: DFR88_02780.
4. Oxaloacetate => (S)-Malate. (S)-Malate + NAD+ <=> Oxaloacetate + NADH + H+ (R00342, EC 1.1.1.37). Catalysed by malate dehydrogenase: DFR88_04310.
5. (S)-Malate <=> Fumarate. (S)-Malate <=> Fumarate + H2O (R01082, EC 4.2.1.2). Catalysed by fumarate hydratase subunit alpha: DFR88_00945; fumarate hydratase subunit beta: DFR88_00950; fumarate hydratase, class II: DFR88_11000.
6. Fumarate <=> Succinate. Quinone + Succinate <=> Hydroquinone + Fumarate (R02164, EC 1.3.5.1). Catalysed by succinate dehydrogenase flavoprotein subunit: DFR88_00955, DFR88_03195; succinate dehydrogenase iron-sulfur subunit: DFR88_00970, DFR88_03200; succinate dehydrogenase cytochrome b subunit: DFR88_00960, DFR88_03205; succinate dehydrogenase membrane anchor subunit: DFR88_00965; succinate dehydrogenase subunit D: DFR88_03210.
7. Succinate => Succinyl-CoA. ATP + Succinate + CoA <=> ADP + Orthophosphate + Succinyl-CoA (R00405, EC 6.2.1.5). Catalysed by succinyl-CoA synthetase alpha subunit: DFR88_10395; succinyl-CoA synthetase beta subunit: DFR88_10390.
8. Succinyl-CoA => Succinate semialdehyde. Reaction R09280 (asd, DFR88_00930, DFR88_09350), as in step 10 of reaction sequence 1.
9. Succinate semialdehyde => 4-Hydroxybutanoic acid. Reaction R09281 (DFR88_11195), as in step 11 of reaction sequence 1.
10. 4-Hydroxybutanoic acid => 4-Hydroxybutyryl-CoA. Reaction R09279 (DFR88_04555, DFR88_11205, DFR88_04635), as in step 12 of reaction sequence 1.
11. 4-Hydroxybutyryl-CoA => Crotonoyl-CoA. Reaction R10782 (DFR88_00405, DFR88_11715), as in step 13 of reaction sequence 1.
12. Crotonoyl-CoA => (S)-3-Hydroxybutanoyl-CoA. Reaction R03026 (DFR88_04590, DFR88_04660, DFR88_11200), as in step 14 of reaction sequence 1.
13. (S)-3-Hydroxybutanoyl-CoA => Acetoacetyl-CoA. Reaction R01975 (DFR88_04590, DFR88_04660, DFR88_11200), as in step 15 of reaction sequence 1.
14. Acetoacetyl-CoA => Acetyl-CoA. Reaction R00238 (DFR88_03300, DFR88_04605, DFR88_04675, DFR88_05260, DFR88_05265, DFR88_10035, DFR88_11880), as in step 16 of reaction sequence 1.

Reaction sequence 3 (genes listed for only part of it)
1. Acetyl-CoA => Pyruvate. Reaction R01196 (DFR88_00510, DFR88_04060, DFR88_05070, DFR88_00515, DFR88_04055, DFR88_05065, DFR88_00505, DFR88_04065, DFR88_05075, DFR88_04070, DFR88_05080, DFR88_03965, DFR88_03970), as in step 1 of reaction sequence 2.
2. Pyruvate => Phosphoenolpyruvate. Reaction R00199 (DFR88_04430, ppsA), as in step 2 of reaction sequence 2.
3. Phosphoenolpyruvate => Oxaloacetate. Reaction R00345 (DFR88_02780), as in step 3 of reaction sequence 2.
4. Oxaloacetate => (S)-Malate. Reaction R00342 (DFR88_04310), as in step 4 of reaction sequence 2.
5. (S)-Malate <=> Fumarate. Reaction R01082 (DFR88_00945, DFR88_00950, DFR88_11000), as in step 5 of reaction sequence 2.
6. Fumarate <=> Succinate. Reaction R02164 (DFR88_00955, DFR88_03195, DFR88_00970, DFR88_03200, DFR88_00960, DFR88_03205, DFR88_00965, DFR88_03210), as in step 6 of reaction sequence 2.
7. Succinate => Succinyl-CoA. Reaction R00405 (DFR88_10395, DFR88_10390), as in step 7 of reaction sequence 2.
8. Succinyl-CoA => 2-Oxoglutarate. 2 Reduced ferredoxin + Succinyl-CoA + CO2 + 2 H+ <=> 2 Oxidized ferredoxin + 2-Oxoglutarate + CoA (R01197, EC 1.2.7.11, 1.2.7.3). Catalysed by 2-oxoglutarate/2-oxoacid ferredoxin oxidoreductase subunit alpha: DFR88_03965; 2-oxoglutarate/2-oxoacid ferredoxin oxidoreductase subunit beta: DFR88_03970.
9. 2-Oxoglutarate => Isocitrate. Isocitrate + NADP+ <=> 2-Oxoglutarate + CO2 + NADPH + H+ (R00267, EC 1.1.1.42). Catalysed by isocitrate dehydrogenase: DFR88_03065.
10. Isocitrate => cis-Aconitate. Isocitrate <=> cis-Aconitate + H2O (R01900, EC 4.2.1.3). Catalysed by aconitate hydratase: acnA (DFR88_10975).
11. cis-Aconitate => Citrate. Citrate <=> cis-Aconitate + H2O (R01325, EC 4.2.1.3). Catalysed by aconitate hydratase: acnA.
12. Citrate => (3S)-Citryl-CoA. Reaction R01322. No gene is listed for this step.
13. (3S)-Citryl-CoA => Oxaloacetate + Acetyl-CoA. Reaction R00354. No gene is listed for this step.

Further reactions
  L-erythro-3-Methylmalyl-CoA => 2-Methylfumaryl-CoA. L-erythro-3-Methylmalyl-CoA <=> 2-Methylfumaryl-CoA + H2O (R05076, EC 4.2.1.148). Catalysed by 2-methylfumaryl-CoA hydratase: DFR88_00425.
  Acetate => Acetyl-CoA. ATP + Acetate + CoA <=> AMP + Diphosphate + Acetyl-CoA (R00235, EC 6.2.1.1). Catalysed by acetyl-CoA synthetase: DFR88_05280, acs (DFR88_11560), DFR88_11870.

The pathway described above: Carbon fixation pathways in prokaryotes - Metallosphaera sedula Ron 12/II
KEGG pathway mpru00720
Class: Metabolism > Energy metabolism

Carbon fixation is an important pathway for autotrophs living in various environments. Plants and cyanobacteria fix CO2 as organic compounds using solar energy mainly by the reductive pentose phosphate cycle (also called Calvin cycle, Calvin-Benson cycle, or Calvin-Benson-Bassham cycle). There are, at least, five additional carbon fixation pathways known to exist in autotrophic bacteria and archaea, which differ in reducing compounds, energy source, and oxygen sensitivity of enzymes. (i) The reductive citric acid cycle (Arnon-Buchanan cycle) is found in microaerophiles and anaerobes, such as green sulfur bacteria. In one complete turn of this cycle, four molecules of CO2 are fixed by the enzymes that are sensitive to oxygen, resulting in the production of one molecule of oxaloacetate, which is itself an intermediate of the cycle. (ii) The reductive acetyl-CoA pathway (Wood-Ljungdahl pathway) is found in strictly anaerobic bacteria and archaea (Proteobacteria, Planctomycetes, Spirochaetes, and Euryarchaeota), some of which are methane-forming. A bifunctional enzyme, carbon monoxide dehydrogenase/acetyl-CoA synthase, catalyzes the reactions from CO2 to CO and from CO2 to a methyl group, and then to generate acetyl-CoA. (iii) The 3-hydroxypropionate bicycle is found in some green non-sulphur bacteria of the family Chloroflexaceae. In one complete turn of this bicycle, three molecules of bicarbonate are converted into one molecule of pyruvate. In addition, this bicycle provides the secondary benefit of useful intermediates for biosynthesis: acetyl-CoA, glyoxylate, and succinyl-CoA. (iv) The hydroxypropionate-hydroxybutyrate cycle is found in aerobic Crenarchaeota, Acidianus, Metallosphaera, and Sulfolobales. Some of the intermediates and the carboxylation reactions are the same as in the 3-hydroxypropionate bicycle. One complete turn of this cycle generates two molecules of acetyl-CoA, one of which is reutilized in the the cycle and the other is removed for cell material biosynthesis. (v) The dicarboxylate-hydroxybutyrate cycle was named after its intermediates: succinate (a kind of dicarboxylate) and hydroxybutyrate. This cycle has been found only in Ignicoccus hospitals, a strictly anaerobic hyperthermophilic archaea. Recent genome study suggests that this cycle may exist in Desulfurococcales (to which Ignicoccus belongs) and Thermoproteales (a taxon close to the origin of archaea). The first half of the cycle, from acetyl-CoA to succinate-CoA, corresponds to the reductive citric acid cycle and the latter half of the cycle, from succinate-CoA to two molecules of acetyl-CoA, corresponds to the hydroxypropionate-hydroxybutyrate cycle.

Modules complete in this genome
  Dicarboxylate-hydroxybutyrate cycle (M00374)
  Hydroxypropionate-hydroxybutylate cycle (M00375)
